AGORA2 Enterococcus faecalis RM4679: Transport, extracellular (part 2 of 2)
Organism: Enterococcus faecalis RM4679
176 reactions and 192 genes.

- ATP [cytosol] + Glycylphenylalanine [extracellular space] + H2O [cytosol] -> ADP [cytosol] + Glycylphenylalanine [cytosol] + H+ [cytosol] + phosphate [cytosol]. Glycyl-L-phenylalanine transport via ABC system, encoded by (UCO_RS18750 or UCO_RS08880) or (UCO_RS18740 or UCO_RS08870) or (UCO_RS18755 or UCO_RS08875) or (UCO_RS16995 or UCO_RS18450 or UCO_RS18650 or UCO_RS08855 or UCO_RS13355 or UCO_RS19740 or UCO_RS12005 or UCO_RS18735 or UCO_RS09675 or UCO_RS04570 or UCO_RS08450).
- ATP [cytosol] + Glycylproline [extracellular space] + H2O [cytosol] -> ADP [cytosol] + Glycylproline [cytosol] + H+ [cytosol] + phosphate [cytosol]. Glycyl-L-proline transport via ABC system, encoded by (UCO_RS18750 or UCO_RS08880) or (UCO_RS08870 or UCO_RS18740) or (UCO_RS08875 or UCO_RS18755) or (UCO_RS16995 or UCO_RS18450 or UCO_RS12005 or UCO_RS18735 or UCO_RS08855 or UCO_RS18650 or UCO_RS13355 or UCO_RS19740 or UCO_RS09675 or UCO_RS08450 or UCO_RS04570).
- ATP [cytosol] + Glycyl-L-tyrosine [extracellular space] + H2O [cytosol] -> ADP [cytosol] + Glycyl-L-tyrosine [cytosol] + H+ [cytosol] + phosphate [cytosol]. Glycyl-L-tyrosine transport via ABC system, encoded by (UCO_RS08880 or UCO_RS18750) or (UCO_RS18740 or UCO_RS08870) or (UCO_RS08875 or UCO_RS18755) or (UCO_RS18735 or UCO_RS12005 or UCO_RS19740 or UCO_RS13355 or UCO_RS08855 or UCO_RS18650 or UCO_RS18450 or UCO_RS16995 or UCO_RS08450 or UCO_RS04570 or UCO_RS09675).
- Glycine [extracellular space] + H+ [extracellular space] <-> Glycine [cytosol] + H+ [cytosol]. Glycine Reversible Transport via Proton Symport, encoded by 1158625.3.1189_7.peg.
- Guanine [extracellular space] + H+ [extracellular space] -> Guanine [cytosol] + H+ [cytosol]. guanine transport in via proton symport, no gene assigned.
- H2O [extracellular space] <-> H2O [cytosol]. H2O Transport via Diffusion, no gene assigned.
- ATP [cytosol] + H2O [cytosol] + Protoheme [extracellular space] -> ADP [cytosol] + H+ [cytosol] + Protoheme [cytosol] + phosphate [cytosol]. Heme transport via ABC system (EC 3.6.3.41), no gene assigned.
- ATP [cytosol] + H2O [cytosol] + Hg2+ [cytosol] -> ADP [cytosol] + H+ [cytosol] + Hg2+ [extracellular space] + phosphate [cytosol]. Mercury (Hg+2) ABC transporter, encoded by UCO_RS11450 or UCO_RS16490 or UCO_RS08705 or UCO_RS08215.
- H+ [extracellular space] + L-histidine [extracellular space] <-> H+ [cytosol] + L-histidine [cytosol]. L-histidine reversible transport via proton symport, no gene assigned.
- 4-Amino-5-hydroxymethyl-2-methylpyrimidine [extracellular space] + ATP [cytosol] + H2O [cytosol] -> 4-Amino-5-hydroxymethyl-2-methylpyrimidine [cytosol] + ADP [cytosol] + H+ [cytosol] + phosphate [cytosol]. Hydroxymethylpyrimidine transport via ABC, encoded by 1158625.3.2629_28.peg or 1158625.3.2630_29.peg or 1158625.3.2631_26.peg.
- Hypoxanthine [extracellular space] <-> Hypoxanthine [cytosol]. Hypoxanthine Transport, encoded by UCO_RS09510 or UCO_RS18045.
- H+ [extracellular space] + L-isoleucine [extracellular space] <-> H+ [cytosol] + L-isoleucine [cytosol]. L-isoleucine reversible transport via proton symport, encoded by UCO_RS05300.
- H+ [extracellular space] + Lactulose [extracellular space] <-> H+ [cytosol] + Lactulose [cytosol]. Lactulose transport via proton symport, no gene assigned.
- Lactose [extracellular space] + Phosphoenolpyruvate [cytosol] -> Lactose 6-phosphate [cytosol] + Pyruvate [cytosol]. Lactose transport via PEP:Pyr PTS (EC 2.8.3.1), encoded by UCO_RS06860 or UCO_RS06855 or UCO_RS06860.
- H+ [extracellular space] + L-leucine [extracellular space] <-> H+ [cytosol] + L-leucine [cytosol]. L-leucine reversible transport via proton symport, encoded by UCO_RS05300.
- H+ [extracellular space] + L-lysine [extracellular space] <-> H+ [cytosol] + L-lysine [cytosol]. L-lysine reversible transport via proton symport, encoded by 1158625.3.304_28.peg or 1158625.3.305_27.peg.
- H+ [extracellular space] + L-lactate [extracellular space] <-> H+ [cytosol] + L-lactate [cytosol]. L-Lactate Reversible Transport via Proton Symport, no gene assigned.
- ATP [cytosol] + H2O [cytosol] + Maltohexaose [extracellular space] -> ADP [cytosol] + H+ [cytosol] + Maltohexaose [cytosol] + phosphate [cytosol]. maltohexaose transport via ABC system, encoded by UCO_RS11180 or UCO_RS11175 or UCO_RS11185.
- ATP [cytosol] + H2O [cytosol] + maltotriose [extracellular space] -> ADP [cytosol] + H+ [cytosol] + maltotriose [cytosol] + phosphate [cytosol]. Maltotriose transport via ABC system (EC 3.6.3), encoded by UCO_RS11185 and UCO_RS11175 and unknown gene and UCO_RS11180.
- ATP [cytosol] + H2O [cytosol] + Maltose [extracellular space] -> ADP [cytosol] + H+ [cytosol] + Maltose [cytosol] + phosphate [cytosol]. maltose transport via ABC system (EC 3.6.3.19), encoded by (UCO_RS15025 and UCO_RS15020 and UCO_RS15030) or UCO_RS09010 or (UCO_RS11175 and UCO_RS11180 and UCO_RS11185).
- Maltose [extracellular space] + Phosphoenolpyruvate [cytosol] -> Maltose 6-phosphate [cytosol] + Pyruvate [cytosol]. maltose transport via PEP:Pyr PTS, encoded by (UCO_RS09105 or UCO_RS04410) and unknown gene and (UCO_RS04410 or UCO_RS09105) and UCO_RS07990.
- H+ [extracellular space] + L-malate [extracellular space] <-> H+ [cytosol] + L-malate [cytosol]. L-malate reversible transport via proton symport, no gene assigned.
- ATP [cytosol] + H2O [cytosol] + D-Mannose [extracellular space] -> ADP [cytosol] + H+ [cytosol] + D-Mannose [cytosol] + phosphate [cytosol]. mannose transport via ABC transporter, no gene assigned.
- D-Mannose [extracellular space] + Phosphoenolpyruvate [cytosol] -> D-Mannose 6-phosphate [cytosol] + Pyruvate [cytosol]. D-mannose transport via PEP:Pyr PTS, encoded by (UCO_RS04385 or UCO_RS14000 or UCO_RS19265) or (UCO_RS07990 and (UCO_RS04375 or UCO_RS14010 or UCO_RS04370 or UCO_RS06670) and (UCO_RS04380 or UCO_RS14005 or UCO_RS19260) and (UCO_RS14015 or UCO_RS04375) and unknown gene).
- ATP [cytosol] + H2O [cytosol] + L-methionyl-L-alanine [extracellular space] -> ADP [cytosol] + H+ [cytosol] + L-methionyl-L-alanine [cytosol] + phosphate [cytosol]. L-methionyl-L-alanine transport via ABC system, encoded by (UCO_RS18750 or UCO_RS08880) or (UCO_RS08870 or UCO_RS18740) or (UCO_RS18755 or UCO_RS08875) or (UCO_RS08450 or UCO_RS04570 or UCO_RS09675 or UCO_RS12005 or UCO_RS18735 or UCO_RS18650 or UCO_RS08855 or UCO_RS13355 or UCO_RS19740 or UCO_RS18450 or UCO_RS16995).
- ATP [cytosol] + H2O [cytosol] + D-Methionine [extracellular space] -> ADP [cytosol] + H+ [cytosol] + D-Methionine [cytosol] + phosphate [cytosol]. D-methionine transport via ABC system, encoded by unknown gene and (UCO_RS19190 or UCO_RS14630 or UCO_RS16050) and (UCO_RS16055 or UCO_RS14635).
- ATP [cytosol] + H2O [cytosol] + L-Methionine Sulfoxide [extracellular space] -> ADP [cytosol] + H+ [cytosol] + L-Methionine Sulfoxide [cytosol] + phosphate [cytosol]. L-methionine S-oxide transport via ABC system, encoded by (UCO_RS14635 or UCO_RS16055) and (UCO_RS19190 or UCO_RS16050 or UCO_RS14630) and unknown gene.
- ATP [cytosol] + H2O [cytosol] + L-methionine-R-sulfoxide [extracellular space] -> ADP [cytosol] + H+ [cytosol] + L-methionine-R-sulfoxide [cytosol] + phosphate [cytosol]. L-methionine R-oxide transport via ABC system, encoded by unknown gene and (UCO_RS16055 or UCO_RS14635) and (UCO_RS14630 or UCO_RS16050 or UCO_RS19190).
- ATP [cytosol] + H2O [cytosol] + L-methionine [extracellular space] -> ADP [cytosol] + H+ [cytosol] + L-methionine [cytosol] + phosphate [cytosol]. L-methionine transport via ABC system, encoded by 1158625.3.1186_23.peg or 1158625.3.2124_25.peg or 1158625.3.2126_23.peg or 1158625.3.2133_28.peg or 1158625.3.2135_26.peg or 1158625.3.2408_24.peg or 1158625.3.3026_25.peg or 1158625.3.3028_23.peg.
- Menaquinone 8 [cytosol] <-> Menaquinone 8 [extracellular space]. Menaquinone Secretion/ Uptake (Menaquinone 8), no gene assigned.
- D-Mannitol [extracellular space] + Phosphoenolpyruvate [cytosol] -> D-Mannitol 1-phosphate [cytosol] + Pyruvate [cytosol]. mannitol transport via PEP:Pyr PTS, encoded by unknown gene and (UCO_RS06445 or UCO_RS06430) and (UCO_RS06420 or UCO_RS06440) and UCO_RS07990 and (UCO_RS06420 or UCO_RS06440).
- ATP [cytosol] + H2O [cytosol] + Mn2+ [extracellular space] -> ADP [cytosol] + H+ [cytosol] + Mn2+ [cytosol] + phosphate [cytosol]. manganese transport via ABC system (EC 3.6.3.35), encoded by (UCO_RS07145 or UCO_RS14605) and (UCO_RS07150 or UCO_RS14610) and unknown gene and (UCO_RS07140 or UCO_RS14600).
- H+ [extracellular space] + Mn2+ [extracellular space] -> H+ [cytosol] + Mn2+ [cytosol]. manganese transport in via proton symport, encoded by UCO_RS09660 or UCO_RS13780.
- Menaquinone 7 [cytosol] -> Menaquinone 7 [extracellular space]. Menaquinone 7 secretion, no gene assigned.
- 5-Methyltetrahydrofolate [cytosol] -> 5-Methyltetrahydrofolate [extracellular space]. Transport of Thf, Extracellular, no gene assigned.
- ATP [cytosol] + H2O [cytosol] + Nicotinate [extracellular space] -> ADP [cytosol] + H+ [cytosol] + Nicotinate [cytosol] + phosphate [cytosol]. Nicotinic acid transport in via ABC transporter, encoded by 1158625.3.1024.peg.
- H+ [extracellular space] + Sodium [cytosol] <-> H+ [cytosol] + Sodium [extracellular space]. Sodium Proton Antiporter (H:Na Is 1:1), encoded by (UCO_RS05890 or UCO_RS12320) or (unknown gene and (UCO_RS05890 or UCO_RS12320)).
- Ammonium [extracellular space] <-> Ammonium [cytosol]. Transport of Ammonium ion (EC 3.2.1.18), no gene assigned.
- NMN [extracellular space] -> NMN [cytosol]. NMN permease, encoded by 1158625.3.842_8.peg.
- O2 [extracellular space] -> O2 [cytosol]. O2 transport in via diffusion, no gene assigned.
- ATP [cytosol] + H2O [cytosol] + Lead [cytosol] -> ADP [cytosol] + H+ [cytosol] + Lead [extracellular space] + phosphate [cytosol]. Lead (Pb+2) ABC transporter, encoded by UCO_RS08215 or UCO_RS08705 or UCO_RS16490 or UCO_RS11450.
- Pimelate [extracellular space] <-> Pimelate [cytosol]. pimelate transport via diffusion, reversible, no gene assigned.
- ATP [cytosol] + H2O [cytosol] + phosphate [extracellular space] -> ADP [cytosol] + H+ [cytosol] + 2 phosphate [cytosol]. phosphate transport via ABC system (EC 3.6.3.27), encoded by (UCO_RS13190 or UCO_RS13185) and UCO_RS13200 and UCO_RS13195 and (UCO_RS12925 or UCO_RS13205).
- H+ [extracellular space] + phosphate [extracellular space] <-> H+ [cytosol] + phosphate [cytosol]. Transport of Orthophosphate (EC 3.2.1.18), encoded by UCO_RS15785.
- ATP [cytosol] + H2O [cytosol] + (R)-Pantothenate [extracellular space] -> ADP [cytosol] + H+ [cytosol] + phosphate [cytosol] + (R)-Pantothenate [cytosol]. Pantothenate transport via ECF transporter, no gene assigned.
- H+ [cytosol] + Diphosphate [cytosol] -> H+ [extracellular space] + Diphosphate [extracellular space]. Diphosphate export via proton symport, encoded by UCO_RS15785.
- ATP [cytosol] + H2O [cytosol] + L-proline [extracellular space] -> ADP [cytosol] + H+ [cytosol] + phosphate [cytosol] + L-proline [cytosol]. L-proline transport via ABC system, encoded by UCO_RS07770 or UCO_RS07775.
- ATP [cytosol] + H2O [cytosol] + Putrescine [extracellular space] -> ADP [cytosol] + H+ [cytosol] + phosphate [cytosol] + Putrescine [cytosol]. Putrescine-ABC transport (EC 3.6.3.31), encoded by unknown gene and (UCO_RS10605 or UCO_RS16630) and unknown genes and (UCO_RS10610 or UCO_RS16615) and (UCO_RS10600 or UCO_RS16620) and (UCO_RS10595 or UCO_RS16625).
- ATP [cytosol] + H2O [cytosol] + Pyridoxamine [extracellular space] -> ADP [cytosol] + H+ [cytosol] + phosphate [cytosol] + Pyridoxamine [cytosol]. Pyridoxamine transport via ECF transporter, no gene assigned.
- ATP [cytosol] + H2O [cytosol] + Pyridoxine [extracellular space] -> ADP [cytosol] + H+ [cytosol] + phosphate [cytosol] + Pyridoxine [cytosol]. Pyridoxine transport via ECF transporter, no gene assigned.
- ATP [cytosol] + H2O [cytosol] + Pyridoxal [extracellular space] -> ADP [cytosol] + H+ [cytosol] + phosphate [cytosol] + Pyridoxal [cytosol]. Pyridoxal transport via ECF transporter, no gene assigned.
- ATP [cytosol] + H2O [cytosol] + Ubiquinone-8 [extracellular space] -> ADP [cytosol] + H+ [cytosol] + phosphate [cytosol] + Ubiquinone-8 [cytosol]. Ubiquinone-8 uptake via ABC transporter, no gene assigned.
- R406 [cytosol] -> R406 [extracellular space]. beta-glucuronidase reaction product export R406, no gene assigned.
- H+ [extracellular space] + R788 (Fostamatinib) [extracellular space] -> H+ [cytosol] + R788 (Fostamatinib) [cytosol]. R788 (Fostamatinib) transport in via proton symport, no gene assigned.
- H+ [extracellular space] + Riboflavin [extracellular space] -> H+ [cytosol] + Riboflavin [cytosol]. riboflavin transport in via proton symport, encoded by UCO_RS12160.
- Riboflavin [extracellular space] <-> Riboflavin [cytosol]. Postulated Transport Reaction, encoded by 1158625.3.1466.peg.
- ATP [cytosol] + H2O [cytosol] + Riboflavin [extracellular space] -> ADP [cytosol] + H+ [cytosol] + phosphate [cytosol] + Riboflavin [cytosol]. Riboflavin Transport (ATP Dependent), encoded by 1158625.3.1634.peg.
- Phosphoenolpyruvate [cytosol] + Salicin [extracellular space] -> Pyruvate [cytosol] + Salicin 6-phosphate [cytosol]. salicin transport via PEP:Pyr PTS, encoded by UCO_RS07990 and (UCO_RS15500 or UCO_RS16370 or UCO_RS04130 or UCO_RS05770 or UCO_RS12465) and (UCO_RS16370 or UCO_RS15500 or UCO_RS05770 or UCO_RS04130 or UCO_RS12465) and (UCO_RS12465 or UCO_RS04130 or UCO_RS05770 or UCO_RS15500 or UCO_RS16370) and unknown gene.
- Phosphoenolpyruvate [cytosol] + D-glucitol [extracellular space] -> Pyruvate [cytosol] + D-Sorbitol 6-phosphate [cytosol]. D sorbitol transport via PEPPyr PTS, encoded by UCO_RS03905 and UCO_RS07990 and UCO_RS03910 and UCO_RS03900 and unknown gene.
- H+ [extracellular space] + L-serine [extracellular space] <-> H+ [cytosol] + L-serine [cytosol]. L-serine reversible transport via proton symport, no gene assigned.
- H+ [extracellular space] + sulfate [extracellular space] <-> H+ [cytosol] + sulfate [cytosol]. sulfate transport in via proton symport, encoded by UCO_RS18275 or UCO_RS08925.
- ATP [cytosol] + H2O [cytosol] + Spermidine [extracellular space] -> ADP [cytosol] + H+ [cytosol] + phosphate [cytosol] + Spermidine [cytosol]. spermidine transport via ABC system (EC 3.6.3.31), encoded by unknown gene and (UCO_RS16620 or UCO_RS10600) and (UCO_RS16615 or UCO_RS10610) and (UCO_RS16625 or UCO_RS10595) and (UCO_RS16630 or UCO_RS10605) and unknown genes.
- H+ [extracellular space] + Succinate [extracellular space] <-> H+ [cytosol] + Succinate [cytosol]. succinate transport via proton symport, no gene assigned.
- Phosphoenolpyruvate [cytosol] + Sucrose [extracellular space] -> Pyruvate [cytosol] + Sucrose 6-phosphate [cytosol]. sucrose transport via PEP:Pyr PTS (EC 2.7.1.69), encoded by UCO_RS07990 and (UCO_RS07085 or UCO_RS12435 or UCO_RS15750) and (UCO_RS12435 or UCO_RS07085 or UCO_RS15750) and unknown gene.
- 5,6,7,8-Tetrahydrofolate [cytosol] -> 5,6,7,8-Tetrahydrofolate [extracellular space]. Tetrahydrofolate secretion, no gene assigned.
- ATP [cytosol] + H2O [cytosol] + Thiamin [extracellular space] -> ADP [cytosol] + H+ [cytosol] + phosphate [cytosol] + Thiamin [cytosol]. thiamine transport via ABC system, encoded by 1158625.3.2884.peg.
- H+ [cytosol] + Thiamin [extracellular space] <-> H+ [extracellular space] + Thiamin [cytosol]. Thiamine Transport in via Proton Antiport, encoded by UCO_RS19490.
- H+ [extracellular space] + L-threonine [extracellular space] <-> H+ [cytosol] + L-threonine [cytosol]. L-threonine reversible transport via proton symport, no gene assigned.
- H+ [extracellular space] + Trimethylamine N-oxide [extracellular space] <-> H+ [cytosol] + Trimethylamine N-oxide [cytosol]. Trimethylamine N-oxide transport via proton symport, reversible, no gene assigned.
- H+ [extracellular space] + trimethylamine [extracellular space] <-> H+ [cytosol] + trimethylamine [cytosol]. Trimethylamine transport via proton symport, reversible, no gene assigned.
- Phosphoenolpyruvate [cytosol] + Trehalose [extracellular space] -> Pyruvate [cytosol] + alpha,alpha-Trehalose 6-phosphate [cytosol]. trehalose transport via PEP:Pyr PTS (EC 2.7.1.69), encoded by UCO_RS14980 and UCO_RS07990 and UCO_RS14980 and unknown gene.
- H+ [extracellular space] + L-tryptophan [extracellular space] <-> H+ [cytosol] + L-tryptophan [cytosol]. L-tryptophan reversible transport via proton symport, no gene assigned.
- H+ [extracellular space] + Tyramine [extracellular space] <-> H+ [cytosol] + Tyramine [cytosol]. Tyramine transport in via proton symport reversible, no gene assigned.
- H+ [extracellular space] + L-tyrosine [extracellular space] <-> H+ [cytosol] + L-tyrosine [cytosol]. L-tyrosine reversible transport via proton symport, encoded by 1158625.3.678.peg.
- H+ [extracellular space] + uracil [extracellular space] -> H+ [cytosol] + uracil [cytosol]. uracil transport in via proton symport, encoded by UCO_RS19490 or UCO_RS13000.
- H+ [extracellular space] + L-valine [extracellular space] <-> H+ [cytosol] + L-valine [cytosol]. L-valine reversible transport via proton symport, encoded by UCO_RS05300.
- H+ [extracellular space] + Xanthine [extracellular space] -> H+ [cytosol] + Xanthine [cytosol]. xanthine transport in via proton symport, encoded by 1158625.3.2242.peg.
- ATP [cytosol] + H2O [cytosol] + Zinc [extracellular space] -> ADP [cytosol] + H+ [cytosol] + phosphate [cytosol] + Zinc [cytosol]. zinc transport via ABC system (EC 3.6.3.5), encoded by UCO_RS04530 and UCO_RS04540 and UCO_RS04535.
- L-glutamate [extracellular space] + Sodium [extracellular space] -> L-glutamate [cytosol] + Sodium [cytosol]. Major Facilitator (Mfs) Tcdb:2.A.18.6.3, encoded by UCO_RS06330.
- Chloride [extracellular space] <-> Chloride [cytosol]. Major Facilitator(MFS) TCDB:2.A.1.14.6, encoded by UCO_RS18290.
- 7-Aminoclonazepam [extracellular space] <-> 7-Aminoclonazepam [cytosol]. 7-Aminoclonazepam transport, reversible, hypothetical reaction, no gene assigned.
- 7-Amino Nitrozepam [extracellular space] <-> 7-Amino Nitrozepam [cytosol]. 7-Amino Nitrozepam transport, reversible, hypothetical reaction, no gene assigned.
- Chloramphenicol [extracellular space] <-> Chloramphenicol [cytosol]. Chloramphenicol transport, reversible, hypothetical reaction, no gene assigned.
- Clonazepam [extracellular space] <-> Clonazepam [cytosol]. Clonazepam transport, reversible, hypothetical reaction, no gene assigned.
- Nitrosochloramphenicol [extracellular space] <-> Nitrosochloramphenicol [cytosol]. Nitrosochloramphenicol transport, reversible, hypothetical reaction, no gene assigned.
- Nitrazepam, Benzalin, Neozepam [extracellular space] <-> Nitrazepam, Benzalin, Neozepam [cytosol]. Nitrazepam transport, reversible, hypothetical reaction, no gene assigned.
- ATP [cytosol] + Cu2+ [extracellular space] + H2O [cytosol] -> ADP [cytosol] + Cu2+ [cytosol] + H+ [cytosol] + phosphate [cytosol]. Copper transport via ABC system (EC 3.6.3.4), encoded by UCO_RS05900 or UCO_RS16490 or UCO_RS11450 or UCO_RS08705 or UCO_RS08215.
- ATP [cytosol] + Cu2+ [cytosol] + H2O [cytosol] -> ADP [cytosol] + Cu2+ [extracellular space] + H+ [cytosol] + phosphate [cytosol]. Copper export via ATPase (EC 3.6.3, 3.6.3.4), encoded by UCO_RS08215 or UCO_RS11450 or UCO_RS16490 or UCO_RS08705 or UCO_RS05900.
- potassium [extracellular space] <-> potassium [cytosol]. potassium transport via uniport reversible (facilitated diffusion), no gene assigned.
- H+ [extracellular space] + potassium [cytosol] -> H+ [cytosol] + potassium [extracellular space]. potassium proton antiporter irreversible, encoded by UCO_RS05885 or UCO_RS17655.
- potassium [cytosol] + Ammonium [extracellular space] -> potassium [extracellular space] + Ammonium [cytosol]. ammonium transport out via K+ antiport, encoded by UCO_RS07070.
- ATP [cytosol] + H2O [cytosol] + magnesium [extracellular space] -> ADP [cytosol] + H+ [cytosol] + magnesium [cytosol] + phosphate [cytosol]. magnesium transport via ABC system (EC 3.6.3.2), no gene assigned.
- magnesium [cytosol] <-> magnesium [extracellular space]. magnesium transport in/out via permease (no H+), encoded by UCO_RS09240.
- ATP [cytosol] + H2O [cytosol] + D-ribose [cytosol] -> ADP [cytosol] + H+ [cytosol] + phosphate [cytosol] + D-ribose [extracellular space]. D-ribose transport out via ABC system, encoded by UCO_RS18070 and unknown genes.
- ATP [cytosol] + H2O [cytosol] + D-ribose [extracellular space] -> ADP [cytosol] + H+ [cytosol] + phosphate [cytosol] + D-ribose [cytosol]. D-ribose transport via ABC system (EC 3.6.3.17), encoded by unknown genes and UCO_RS18070 and unknown gene) or UCO_RS18065.